One subsystem of iYL1228 strain model KP12781, a genome-scale metabolic model of Klebsiella pneumoniae strain KP12781: 18 reactions and 21 genes.

1. Acetolactate synthase, EC 2.2.1.6
   H+ + 2 Pyruvate -> (S)-2-Acetolactate + CO2  (cytosol)
   Genes: (ilvN and ilvB) or (ilvM and ilvG) or (ilvI and ilvH)

2. Ketol-acid reductoisomerase (2,3-dihydroxy-3-methylbutanoate), EC 1.1.1.383, 1.1.1.86
   (R)-2,3-Dihydroxy-3-methylbutanoate + NADP+ <-> (S)-2-Acetolactate + H+ + NADPH  (cytosol)
   Genes: ilvC

3. Dihydroxy-acid dehydratase (2,3-dihydroxy-3-methylbutanoate), EC 4.2.1.9
   (R)-2,3-Dihydroxy-3-methylbutanoate -> 3-Methyl-2-oxobutanoate + H2O  (cytosol)
   Genes: ilvD

4. 2-isopropylmalate synthase, EC 2.3.3.13
   3-Methyl-2-oxobutanoate + Acetyl-CoA + H2O -> 3-Carboxy-3-hydroxy-4-methylpentanoate + CoA + H+  (cytosol)
   Genes: leuA or KPN_03016

5. 2-isopropylmalate hydratase, EC 4.2.1.33
   2-Isopropylmaleate + H2O <-> 3-Carboxy-3-hydroxy-4-methylpentanoate  (cytosol)
   Genes: leuC and leuD

6. Valine transaminase, EC 2.6.1.42, 2.6.1.6
   2-Oxoglutarate + L-Valine <-> 3-Methyl-2-oxobutanoate + L-Glutamate  (cytosol)
   Genes: ilvE

7. Isoleucine transaminase, EC 2.6.1.42
   2-Oxoglutarate + L-Isoleucine <-> (S)-3-Methyl-2-oxopentanoate + L-Glutamate  (cytosol)
   Genes: ilvE

8. Leucine transaminase (irreversible), EC 2.6.1.42, 2.6.1.6, 2.6.1.67
   4-Methyl-2-oxopentanoate + L-Glutamate -> 2-Oxoglutarate + L-Leucine  (cytosol)
   Genes: KPN_01365 or tyrB or ilvE

9. 3-isopropylmalate dehydrogenase, EC 1.1.1.85
   3-Carboxy-2-hydroxy-4-methylpentanoate + NAD+ -> 3-Carboxy-4-methyl-2-oxopentanoate + H+ + NADH  (cytosol)
   Genes: leuB

10. 2-Oxo-4-methyl-3-carboxypentanoate decarboxylation, EC 1.1.1.85
   3-Carboxy-4-methyl-2-oxopentanoate + H+ -> 4-Methyl-2-oxopentanoate + CO2  (cytosol)
   Genes: leuB

11. 3-isopropylmalate dehydratase, EC 4.2.1.33
   3-Carboxy-2-hydroxy-4-methylpentanoate <-> 2-Isopropylmaleate + H2O  (cytosol)
   Genes: leuC and leuD

12. L-threonine deaminase, EC 4.3.1.19
   L-Threonine -> 2-Oxobutanoate + Ammonium  (cytosol)
   Genes: tdcB or sdaB or ilvA or sdaA

13. 2-aceto-2-hydroxybutanoate synthase, EC 2.2.1.6
   2-Oxobutanoate + H+ + Pyruvate -> (S)-2-Aceto-2-hydroxybutanoate + CO2  (cytosol)
   Genes: (ilvI and ilvH) or (ilvN and ilvB)

14. Ketol-acid reductoisomerase (2-Acetolactate), EC 1.1.1.86
   (S)-2-Aceto-2-hydroxybutanoate + H+ + NADPH <-> (R)-2,3-Dihydroxy-3-methylpentanoate + NADP+  (cytosol)
   Genes: ilvC

15. Dihydroxy-acid dehydratase (2,3-dihydroxy-3-methylpentanoate), EC 4.2.1.9
   (R)-2,3-Dihydroxy-3-methylpentanoate -> (S)-3-Methyl-2-oxopentanoate + H2O  (cytosol)
   Genes: ilvD

16. Isoleucine biosynthesi step i
   2-Oxobutanoate + Hydroxy ethyl Thiamin diphosphate -> (S)-2-Aceto-2-hydroxybutanoate + Thiamine diphosphate  (cytosol)
   Genes: (ilvG and ilvM) or (ilvI and ilvH) or (ilvN and ilvB)

17. Acetolactate synthase, EC 2.2.1.6
   H+ + Pyruvate + Thiamine diphosphate -> CO2 + Hydroxy ethyl Thiamin diphosphate  (cytosol)

18. Tartronate semialdehyde reductase, EC 1.1.1, 1.1.1.60
   2-Hydroxy-3-oxopropanoate + H+ + NADH <-> (R)-Glycerate + NAD+  (cytosol)
   Genes: garR

Genes: ilvI, ilvH, ilvN, ilvB, ilvM, ilvG, ilvD, ilvE, leuB, leuC, leuD, leuA, KPN_03016, ilvC, KPN_01365, tyrB, tdcB, sdaB, ilvA, sdaA, garR

Subsystem: Valine, Leucine, and Isoleucine Metabolism